One subsystem of AGORA2 Enterococcus faecalis 5952, a genome-scale metabolic model of Enterococcus faecalis 5952, version 2.01: 6 reactions and 7 genes.

1. Alkaline Phosphatase (Fostamatinib)
   O2 + R788 (Fostamatinib) -> CO2 + H+ + phosphate + R406  (cytosol)
   Genes: 1158670.3.2622.peg

2. Chloramphenicol Microbiota nitroreduction
   Chloramphenicol + H+ + NADPH <-> H2O + NADP+ + Nitrosochloramphenicol  (cytosol)
   Genes: 1158670.3.332.peg

3. Clonazepam Microbiota nitroreduction
   Clonazepam + 3 H+ + 3 NADPH <-> 7-Aminoclonazepam + 2 H2O + 3 NADP+  (cytosol)
   Genes: 1158670.3.332.peg

4. Cytidine Deaminase (Gemcitabine)
   Gemcitabine + H2O + H+ -> 2,2-Difluorodeoxyuridine + Ammonium  (cytosol)
   Genes: 1158670.3.170.peg

5. Cytosine Deaminase (5-Fluorocytosine)
   5-Fluorocytosine + H2O + H+ -> 5-Fluorouracil + Ammonium  (cytosol)
   Genes: 1158670.3.1036.peg or 1158670.3.1037.peg or 1158670.3.308.peg or 1158670.3.320.peg

6. Nitrazepam Microbiota nitroreduction
   3 H+ + 3 NADPH + Nitrazepam, Benzalin, Neozepam <-> 7-Amino Nitrozepam + 2 H2O + 3 NADP+  (cytosol)
   Genes: 1158670.3.332.peg

Genes: 1158670.3.2622.peg, 1158670.3.332.peg, 1158670.3.170.peg, 1158670.3.1036.peg, 1158670.3.1037.peg, 1158670.3.308.peg, 1158670.3.320.peg

Subsystem: Drug metabolism